# De Novo Triacylglycerol Biosynthesis TG(18:2(9Z,12Z)/18:2(9Z,12Z)/20:5(5Z,8Z,11Z,14Z,17Z)) (SMP0016106, PW016981)

Organism: Homo sapiens
Category: Metabolic

## Summary
A triglyceride (TG, triacylglycerol, TAG, or triacylglyceride) is an ester derived from glycerol and three fatty acids. Triglycerides are the main constituents of body fat in humans and other animals, as well as vegetable fat. They are also present in the blood to enable the bidirectional transference of adipose fat and blood glucose from the liver, and are a major component of human skin oils. (Wikipedia) De novo biosynthesis of triglycerides is also known as the phosphatidic acid pathway, and it is mainly associated with the liver and adipose tissue. All membrane-localized enzymes are coloured dark green in the image. First, dihydroxyacetone phosphate (or glycerone phosphate) from glycolysis is used by the cytosolic enzyme glycerol-3-phosphate dehydrogenase [NAD(+)] to synthesize sn-glycerol 3-phosphate. Second, the mitochondrial outer membrane enzyme glycerol-3-phosphate acyltransferase esterifies an acyl-group to the sn-1 position of sn-glycerol 3-phosphate to form 1-acyl-sn-glycerol 3-phosphate (lysophosphatidic acid or LPA). The next three steps are localized to the endoplasmic reticulum membrane. The enzyme 1-acyl-sn-glycerol-3-phosphate acyltransferase converts LPA into phosphatidic acid (1,2-diacyl-sn-glycerol 3-phosphate) by esterifying an acyl-group to the sn-2 position of the glycerol backbone. Next, magnesium-dependent phosphatidate phosphatase catalyzes the conversion of phosphatidic acid into diacylglycerol. Last, the enzyme diacylglycerol O-acyltransferase synthesizes triacylglycerol from diacylglycerol and a fatty acyl-CoA.

## Reactions
1. NADH + Dihydroxyacetone phosphate + Hydrogen Ion => NAD + Glycerol 3-phosphate; enzyme: Glycerol-3-phosphate dehydrogenase [NAD(+)], cytoplasmic (GPD1)
2. Linoleoyl-CoA + Glycerol 3-phosphate => Coenzyme A + LPA(18:2(9Z,12Z)/0:0); enzyme: Glycerol-3-phosphate acyltransferase 1, mitochondrial (GPAM)
3. Linoleoyl-CoA + LPA(18:2(9Z,12Z)/0:0) => Coenzyme A + PA(18:2(9Z,12Z)/18:2(9Z,12Z)); enzyme: 1-acyl-sn-glycerol-3-phosphate acyltransferase alpha (AGPAT1)
4. Water + PA(18:2(9Z,12Z)/18:2(9Z,12Z)) => DG(18:2(9Z,12Z)/18:2(9Z,12Z)/0:0) + Phosphate; enzyme: Phosphatidate phosphatase LPIN1 (LPIN1)
5. DG(18:2(9Z,12Z)/18:2(9Z,12Z)/0:0) + Eicosapentaenoyl-CoA => TG(18:2(9Z,12Z)/18:2(9Z,12Z)/20:5(5Z,8Z,11Z,14Z,17Z))[iso3] + Coenzyme A; enzyme: Diacylglycerol O-acyltransferase 1 (DGAT1)

## Linked pathways
Glycolysis via Dihydroxyacetone phosphate

## Proteins
Glycerol-3-phosphate acyltransferase 1, mitochondrial (GPAM, Q9HCL2); Glycerol-3-phosphate dehydrogenase [NAD(+)], cytoplasmic (GPD1, P21695); 1-acyl-sn-glycerol-3-phosphate acyltransferase alpha (AGPAT1, Q99943); Diacylglycerol O-acyltransferase 1 (DGAT1, O75907); Phosphatidate phosphatase LPIN1 (LPIN1, Q14693)

## Metabolites
Coenzyme A; DG(18:2(9Z,12Z)/18:2(9Z,12Z)/0:0); Dihydroxyacetone phosphate; Eicosapentaenoyl-CoA; Glycerol 3-phosphate; Hydrogen Ion; LPA(18:2(9Z,12Z)/0:0); Linoleoyl-CoA; NAD; NADH; PA(18:2(9Z,12Z)/18:2(9Z,12Z)); Phosphate; TG(18:2(9Z,12Z)/18:2(9Z,12Z)/20:5(5Z,8Z,11Z,14Z,17Z))[iso3]; Water

## References
PMID 18238778, PMID 21873652, PMID 16214399, PMID 8944226, PMID 24549054, PMID 7772607, PMID 14702039, PMID 17974005